Arginine and proline metabolism in Acinetobacter baumannii NIPH 615
Subsystem of AGORA2 Acinetobacter baumannii NIPH 615, a genome-scale metabolic model of Acinetobacter baumannii NIPH 615, version 2.01. It holds 26 reactions and 33 genes.

1. trans-4-Hydroxy-L-proline 2-epimerase (4HPROI), EC 5.1.1.8
   trans-4-hydroxy-L-proline ⇌ cis-4-Hydroxy-D-proline  (cytosol)
   Genes: F978_RS10540
   MetaNetX MNXR85052

2. cis-4-Hydroxy-D-proline:oxygen oxidoreductase (deaminating) (4HPROOX), EC 1.4.3.3
   cis-4-Hydroxy-D-proline + O2 → 1-Pyrroline-4-hydroxy-2-carboxylate + Hydrogen peroxide + H+  (cytosol)
   Genes: F978_RS10545
   MetaNetX MNXR5468

3. 1-Pyrroline-4-hydroxy-2-carboxylate aminohydrolase (decyclizing) (1P4H2CBXLAH), EC 3.5.4.22
   1-Pyrroline-4-hydroxy-2-carboxylate + H2O + H+ ⇌ 2,5-Dioxopentanoate + Ammonium  (cytosol)
   Genes: F978_RS10525
   MetaNetX MNXR93752

4. 5-deoxyadenosine nuclosidase (5DOAN)
   5-Deoxyadenosine + H2O → 5-deoxyribose + Adenine  (cytosol)

5. acetylglutamate kinase (ACGK), EC 2.7.2.8
   N-acetyl-L-glutamate(2-) + ATP → N-acetyl-L-gamma-glutamyl phosphate(3-) + ADP  (cytosol)
   Genes: 1217641.3.1232_19_1.peg
   MetaNetX MNXR382

6. acetylornithine transaminase (ACOTA), EC 2.6.1.11
   N(2)-acetyl-L-ornithine + 2-Oxoglutarate ⇌ 2-acetamido-5-oxopentanoate + L-glutamate  (cytosol)
   Genes: 1217641.3.2505_7.peg
   MetaNetX MNXR30610

7. glutamate 5-kinase (GLU5K), EC 2.7.2.11
   ATP + L-glutamate → ADP + L-Glutamate 5-phosphate  (cytosol)
   Genes: 1217641.3.3154.peg
   MetaNetX MNXR32778

8. Glutamate-5-semialdehyde dehydrogenase, reversible (G5SDr), EC 1.2.1.41
   L-Glutamate 5-phosphate + H+ + NADPH ⇌ L-Glutamate 5-semialdehyde + NADP+ + phosphate  (cytosol)
   Genes: 1217641.3.1040.peg
   MetaNetX MNXR2454

9. Adenosylmethionine Decarboxylase (ADMDC), EC 4.1.1.50
   S-Adenosyl-L-methionine + H+ → S-Adenosylmethioninamine + CO2  (cytosol)
   Rhea 15984; KEGG R00178; MetaNetX MNXR95455

10. allophanate hydrolase (ALPHNH), EC 3.5.1.54
   Allophanate + H2O + 3 H+ → 2 CO2 + 2 Ammonium  (cytosol)
   Genes: F978_RS10470 or (F978_RS10405 and F978_RS10405)
   MetaNetX MNXR81667

11. Arginine deiminase (ARGDA), EC 3.5.3.6
   L-arginine + H2O → L-citrulline + Ammonium  (cytosol)
   MetaNetX MNXR81722

12. Arginine succinyltransferase (AST), EC 2.3.1.109
   L-arginine + Succinyl-CoA → CoA + H+ + N2-Succinyl-L-arginine  (cytosol)
   Genes: F978_RS09375 or F978_RS22405
   MetaNetX MNXR879

13. Succinylarginine dihydrolase (SADH), EC 2.6.1.69
   2 H2O + 2 H+ + N2-Succinyl-L-arginine → CO2 + 2 Ammonium + N2-Succinyl-L-ornithine  (cytosol)
   Genes: F978_RS22415
   MetaNetX MNXR84149

14. Succinylornithine transaminase (SOTA), EC 2.6.1.81
   2-Oxoglutarate + N2-Succinyl-L-ornithine → L-glutamate + N2-Succinyl-L-glutamate 5-semialdehyde  (cytosol)
   Genes: F978_RS09370 or F978_RS22400
   MetaNetX MNXR32423

15. Succinylglutamic semialdehyde dehydrogenase (SGSAD), EC 1.2.1.71
   H2O + NAD+ + N2-Succinyl-L-glutamate 5-semialdehyde → 2 H+ + NADH + N2-Succinyl-L-glutamate  (cytosol)
   Genes: F978_RS22410
   MetaNetX MNXR4831

16. Succinylglutamate desuccinylase (SGDS), EC 3.5.1.96
   H2O + N2-Succinyl-L-glutamate → L-glutamate + Succinate  (cytosol)
   Genes: F978_RS22420
   MetaNetX MNXR32394

17. Carbamate kinase (CBMKr), EC 2.7.2.2
   ATP + CO2 + Ammonium ⇌ ADP + Carbamoyl phosphate + 2 H+  (cytosol)
   MetaNetX MNXR81878

18. L-Erythro-4-Hydroxyglutamate:2-Oxoglutarate Aminotransferase (EHGLAT), EC 2.6.1.1
   2-Oxoglutarate + erythro-4-hydroxy-L-glutamate(1-) → 4-hydroxy-2-oxoglutarate(2-) + L-glutamate  (cytosol)
   Genes: F978_RS11310 or F978_RS16415 or F978_RS11055 or F978_RS20710 or F978_RS04800
   MetaNetX MNXR33771

19. 2-dehydro-3-deoxy-phosphogluconate aldolase (DDPGA), EC 4.1.2.14
   4-hydroxy-2-oxoglutarate(2-) ⇌ glyoxylate + Pyruvate  (cytosol)
   Genes: F978_RS06215 and F978_RS06215
   MetaNetX MNXR1487

20. methylthioadenosine nucleosidase (MTAN), EC 3.2.2.16
   5-Methylthioadenosine + H2O → 5-Methylthio-D-ribose + Adenine  (cytosol)
   Genes: F978_RS20275 and F978_RS20275
   MetaNetX MNXR3638

21. ornithine transaminase (ORNTA), EC 2.6.1.13
   2-Oxoglutarate + Ornithine → L-Glutamate 5-semialdehyde + L-glutamate  (cytosol)
   MetaNetX MNXR32050

22. L-ProlineNADP+ 5-oxidoreductase (P5CRyr), EC 1.5.1.2
   NADP+ + L-proline ⇌ 1-Pyrroline-5-carboxylate + 2 H+ + NADPH  (cytosol)
   Genes: F978_RS06940 or F978_RS10160
   MetaNetX MNXR7299

23. L-ProlineNAD+ 5-Oxidoreductase (PRO1x), EC 1.5.1.2, 1.5.99.8
   NAD+ + L-proline → 1-Pyrroline-5-carboxylate + 2 H+ + NADH  (cytosol)
   Genes: F978_RS06940 or F978_RS10160
   Rhea 14108; KEGG R01248; MetaNetX MNXR102303

24. Proline Dehydrogenase (PROD2), EC 1.5.-.-, 1.5.99.8
   FAD + L-proline → 1-Pyrroline-5-carboxylate + FADH2 + H+  (cytosol)
   Genes: F978_RS11635
   KEGG R10507; MetaNetX MNXR103187

25. Proline dehydrogenase (trans-4-Hydroxy-L-proline) (PROD3), EC 1.5.99.8
   trans-4-hydroxy-L-proline + FAD ⇌ L-1-Pyrroline-3-hydroxy-5-carboxylate + FADH2 + H+  (cytosol)
   Genes: F978_RS11635
   MetaNetX MNXR85051

26. urease (UREA), EC 3.5.1.5
   H2O + 2 H+ + Urea → CO2 + 2 Ammonium  (cytosol)
   Genes: (F978_RS08975 and F978_RS08970 and F978_RS08980) or (F978_RS08965 and F978_RS08990 and F978_RS08995 and F978_RS08985)
   MetaNetX MNXR84402

Genes: F978_RS10525, F978_RS10540, F978_RS10545, 1217641.3.1232_19_1.peg, 1217641.3.2505_7.peg, F978_RS10470, F978_RS10405, F978_RS09375, F978_RS22405, F978_RS06215, F978_RS11310, F978_RS16415, F978_RS11055, F978_RS20710, F978_RS04800, 1217641.3.1040.peg, 1217641.3.3154.peg, F978_RS20275, F978_RS06940, F978_RS10160, F978_RS11635, F978_RS22415, F978_RS22420, F978_RS22410, F978_RS09370, F978_RS22400, F978_RS08975, F978_RS08970, F978_RS08980, F978_RS08965, F978_RS08990, F978_RS08995, F978_RS08985